Pyruvate metabolism in an organism or community that the file does not name
Subsystem of iCTH665 (maranasgroup/iCTH669), a genome-scale metabolic model of an organism or community that the file does not name. It holds 8 reactions and 7 genes.
The model file names no subsystems; reactions are grouped by the subsystem or pathway that their identifiers have in BiGG, VMH, KEGG or MetaCyc, so a group may be only a fragment of its pathway.

1. Pyruvate formate lyase (PFL), EC 2.3.1.54
   CoA_c + Pyruvate_c => Acetyl CoA c + Formate_c  (cytosol)
   Genes: GenBank_formate_acetyltransferase_Clo1313_1717

2. Acetaldehyde dehydrogenase (acetylating), NADH-using (ACALD), EC 1.2.1.10
   Acetyl CoA c + H plus c + NADH_c => Acetaldehyde_c + CoA_c + NAD_c  (cytosol)
   Genes: GenBank_iron__containing_alcohol_dehydrogenase_Clo1313_1798

3. Alcohol dehydrogenase (ethanol), NADH-using (ALCD2x), EC 1.1.1.1, 1.1.1.71
   Acetaldehyde_c + H plus c + NADH_c => Ethanol_c + NAD_c  (cytosol)
   Genes: GenBank_iron__containing_alcohol_dehydrogenase_Clo1313_1798

4. Phosphotransacetylase (PTAr), EC 2.3.1.8
   Acetyl CoA c + Phosphate_c <=> Acetylphosphate_c + CoA_c  (cytosol)
   Genes: GenBank_phosphate_acetyltransferase_Clo1313_1185

5. Acetate kinase (ACKr), EC 2.7.2.1, 2.7.2.15
   Acetylphosphate_c + ADP_c <=> Acetate_c + ATP_c  (cytosol)
   Genes: GenBank_acetate_kinase_Clo1313_1186

6. ATP:acetate adenylyltransferase (ACADT), EC 6.2.1.1
   Acetate_c + H plus c + ATP_c => Acetyl adenylate c + PPi_c  (cytosol)
   Genes: GenBank_AMP__dependent_synthetase_and_ligase_Clo1313_1686

7. acetyl adenylate:CoA acetyltransferase (ACADCOAT), EC 6.2.1.1
   CoA_c + Acetyl adenylate c => Acetyl CoA c + AMP_c + H plus c  (cytosol)
   Genes: GenBank_AMP__dependent_synthetase_and_ligase_Clo1313_1686

8. Oxaloacetate decarboxylase (OAADC), EC 1.1.1.38, 1.1.1.40, 4.1.1.3, 4.1.1.112
   Oxaloacetate_c + H plus c => Pyruvate_c + CO2_c  (cytosol)
   Genes: GenBank_Conserved_carboxylase_region_Clo1313_1523 or GenBank_malic_protein_NAD__binding_protein_Clo1313_1879